One subsystem of Path2Models BMID000000140900, a genome-scale metabolic model of Hyphomicrobium denitrificans (strain ATCC 51888 / DSM 1869 / NCIB 11706 / TK 0415): 10 reactions and 8 genes.
The model assigns no subsystems; reactions are grouped by the KEGG pathway of their KEGG reaction, so a group may be only a fragment of its pathway. Arrows are two-way because the pipeline did not curate directions.

1. R07889, EC 4.2.1.17, 4.2.1.74
   H2O + OPC8-trans-2-enoyl-CoA <=> OPC8-3-hydroxyacyl-CoA  (intracellular)
   Genes: MetaCyc_GIWL_967_MONOMER or MetaCyc_GIWL_1411_MONOMER or MetaCyc_GIWL_1817_MONOMER or MetaCyc_GIWL_2008_MONOMER

2. R07890, EC 1.1.1.211, 1.1.1.35
   H(+) + NADH(2-) + OPC8-3-ketoacyl-CoA <=> OPC8-3-hydroxyacyl-CoA + NAD(+)  (intracellular)
   Genes: MetaCyc_GIWL_1422_MONOMER or MetaCyc_GIWL_3458_MONOMER

3. R07894, EC 1.1.1.211, 1.1.1.35
   H(+) + NADH(2-) + OPC6-3-ketoacyl-CoA <=> OPC6-3-hydroxyacyl-CoA + NAD(+)  (intracellular)
   Genes: MetaCyc_GIWL_1422_MONOMER or MetaCyc_GIWL_3458_MONOMER

4. R07893, EC 4.2.1.17, 4.2.1.74
   H2O + OPC6-trans-2-enoyl-CoA <=> OPC6-3-hydroxyacyl-CoA  (intracellular)
   Genes: MetaCyc_GIWL_967_MONOMER or MetaCyc_GIWL_1411_MONOMER or MetaCyc_GIWL_1817_MONOMER or MetaCyc_GIWL_2008_MONOMER

5. R07898, EC 1.1.1.211, 1.1.1.35
   H(+) + NADH(2-) + OPC4-3-ketoacyl-CoA <=> OPC4-3-hydroxyacyl-CoA + NAD(+)  (intracellular)
   Genes: MetaCyc_GIWL_1422_MONOMER or MetaCyc_GIWL_3458_MONOMER

6. R07897, EC 4.2.1.17, 4.2.1.74
   H2O + OPC4-trans-2-enoyl-CoA <=> OPC4-3-hydroxyacyl-CoA  (intracellular)
   Genes: MetaCyc_GIWL_967_MONOMER or MetaCyc_GIWL_1411_MONOMER or MetaCyc_GIWL_1817_MONOMER or MetaCyc_GIWL_2008_MONOMER

7. R07895, EC 2.3.1.16
   CoA + OPC6-3-ketoacyl-CoA <=> acetyl-CoA(4-) + OPC4-CoA  (intracellular)
   Genes: MetaCyc_GIWL_1423_MONOMER

8. R07891, EC 2.3.1.16
   CoA + OPC8-3-ketoacyl-CoA <=> acetyl-CoA(4-) + OPC6-CoA  (intracellular)
   Genes: MetaCyc_GIWL_1423_MONOMER

9. R07899, EC 2.3.1.16
   CoA + OPC4-3-ketoacyl-CoA <=> acetyl-CoA(4-) + jasmonoyl-CoA  (intracellular)
   Genes: MetaCyc_GIWL_1423_MONOMER

10. R07902, EC 3.1.2.20, 3.2.1.-
   H2O + jasmonoyl-CoA <=> H(+) + CoA + (+)-7-iso-jasmonate  (intracellular)
   Genes: MetaCyc_GIWL_3351_MONOMER

Subsystem: alpha-Linolenic acid metabolism